One subsystem of Hyphomicrobium-nitrativorans (paromita98/RECONSTRUCTION-OF-GENOME-SCALE-METABOLIC-MODEL), a genome-scale metabolic model of Hyphomicrobium nitrativorans: 10 reactions.

1. quinone reductase, EC 1.6.5.2
   H+ + NADH + Menaquinone 7 => NAD + mql7  (cytosol)

2. NADH:quinone oxidoreductase, EC 1.6.5.2
   H+ + NADH + Chinone => NAD + Quinol  (cytosol)

3. quinone reductase, EC 1.6.5.2
   H+ + NADH + 2-Demethylmenaquinone 8 => NAD + 2-Demethylmenaquinol 8  (cytosol)

4. quinone reductase, EC 1.6.5.2
   H+ + NADPH + Ubiquinone-8 => NADP + Ubiquinol-8  (cytosol)

5. quinone reductase, EC 1.6.5.2
   H+ + NADPH + 2-Demethylmenaquinone 8 => NADP + 2-Demethylmenaquinol 8  (cytosol)

6. quinone reductase, EC 1.6.5.2
   H+ + NADPH + Menaquinone6 => NADP + Menaquinol6  (cytosol)

7. quinone reductase, EC 1.6.5.2
   H+ + NADPH + 2-demethylmenaquinone-6 => NADP + 2-[(2E,6E,10E,14E,18E)-3,7,11,15,19,23-hexamethyltetracosa-2,6,10,14,18,22-hexaen-1-yl]naphthalene-1,4-diol  (cytosol)

8. quinone reductase, EC 1.6.5.2
   H+ + NADH + 2-demethylmenaquinone-6 => NAD + 2-[(2E,6E,10E,14E,18E)-3,7,11,15,19,23-hexamethyltetracosa-2,6,10,14,18,22-hexaen-1-yl]naphthalene-1,4-diol  (cytosol)

9. quinone reductase, EC 1.6.5.2
   H+ + NADH + Menaquinone6 => NAD + Menaquinol6  (cytosol)

10. quinone reductase, EC 1.6.5.2
   H+ + NADH + Ubiquinone-8 => NAD + Ubiquinol-8  (cytosol)

Subsystem: vitamin K-epoxide cycle